EMBL GEMs Bacteroides coprocola DSM 17136: Transport, extracellular
Organism: Bacteroides coprocola DSM 17136
38 reactions and 13 genes.
The model file names no subsystems; reactions are grouped by the subsystem or pathway that their identifiers have in BiGG, VMH, KEGG or MetaCyc, so a group may be only a fragment of its pathway.

1. Acetaldehyde reversible transport
   Acetaldehyde [extracellular space] <=> Acetaldehyde [cytosol]
   Genes: none (spontaneous)

2. Adenine transport in via proton symport
   Adenine [extracellular space] + H+ [extracellular space] => Adenine [cytosol] + H+ [cytosol]
   Genes: WP_007571150.1

3. L alanine reversible transport via proton symport
   L-Alanine [extracellular space] + H+ [extracellular space] <=> L-Alanine [cytosol] + H+ [cytosol]
   Genes: ACDG22_RS15225 [WP_007568750_1]

4. Alanine-Sodium symporter
   L-Alanine [extracellular space] + Sodium [extracellular space] => L-Alanine [cytosol] + Sodium [cytosol]
   Genes: ACDG22_RS15225 [WP_007568750_1]

5. D arabinose reversible transport
   D Arabinose [extracellular space] <=> D Arabinose [cytosol]

6. L arganine reversible transport via proton symport
   L-Arginine [extracellular space] + H+ [extracellular space] => L-Arginine [cytosol] + H+ [cytosol]
   Genes: WP_007571885.1

7. L-asparate transport via proton symport (3 H)
   L-Aspartate [extracellular space] + 3 H+ [extracellular space] => L-Aspartate [cytosol] + 3 H+ [cytosol]
   Genes: ACDG22_RS11390 [WP_007569721_1]

8. Choline transport via proton symport
   Choline [extracellular space] + H+ [extracellular space] <=> Choline [cytosol] + H+ [cytosol]

9. CO2 transporter via diffusion
   CO2 [extracellular space] <=> CO2 [cytosol]
   Genes: none (spontaneous)

10. Deoxyadenosine transport in via proton symport
   Deoxyadenosine [extracellular space] + H+ [extracellular space] => Deoxyadenosine [cytosol] + H+ [cytosol]
   Genes: ACDG22_RS12215 [WP_040312037_1]

11. Deoxycytidine transport in via proton symport
   Deoxycytidine [extracellular space] + H+ [extracellular space] => Deoxycytidine [cytosol] + H+ [cytosol]
   Genes: ACDG22_RS12215 [WP_040312037_1]

12. Deoxyguanosine transport in via proton symport
   Deoxyguanosine [extracellular space] + H+ [extracellular space] => Deoxyguanosine [cytosol] + H+ [cytosol]
   Genes: ACDG22_RS12215 [WP_040312037_1]

13. Deoxyinosine transport in via proton symport
   Deoxyinosine [extracellular space] + H+ [extracellular space] => Deoxyinosine [cytosol] + H+ [cytosol]
   Genes: ACDG22_RS12215 [WP_040312037_1]

14. Deoxyribose transport via ABC system
   ATP [cytosol] + H2O [cytosol] + Deoxyribose [extracellular space] => ADP [cytosol] + H+ [cytosol] + Phosphate [cytosol] + Deoxyribose [cytosol]

15. Deoxyuridine transport in via proton symport
   Deoxyuridine [extracellular space] + H+ [extracellular space] => Deoxyuridine [cytosol] + H+ [cytosol]
   Genes: ACDG22_RS12215 [WP_040312037_1]

16. Ethanolamine transport via diffusion  extracellular
   Ethanolamine [extracellular space] <=> Ethanolamine [cytosol]

17. L-fucose transport via proton symport
   L-Fucose [extracellular space] + H+ [extracellular space] <=> L-Fucose [cytosol] + H+ [cytosol]
   Genes: WP_007569453.1

18. Fumarate transport via proton symport (3 H)
   Fumarate [extracellular space] + 3 H+ [extracellular space] => Fumarate [cytosol] + 3 H+ [cytosol]
   Genes: ACDG22_RS11390 [WP_007569721_1]

19. D-glucose transport in via proton symport
   D-Glucose [extracellular space] + H+ [extracellular space] => D-Glucose [cytosol] + H+ [cytosol]
   Genes: WP_007570834.1

20. Glycolate transport via proton symport, reversible
   Glycolate [extracellular space] + H+ [extracellular space] <=> Glycolate [cytosol] + H+ [cytosol]

21. Glycine reversible transport via proton symport
   Glycine [extracellular space] + H+ [extracellular space] <=> Glycine [cytosol] + H+ [cytosol]
   Genes: ACDG22_RS15225 [WP_007568750_1]

22. Guanosine transport in via proton symport
   Guanosine [extracellular space] + H+ [extracellular space] => Guanosine [cytosol] + H+ [cytosol]
   Genes: ACDG22_RS12215 [WP_040312037_1]

23. Guanine reversible transport via proton symport
   Guanine [extracellular space] + H+ [extracellular space] => Guanine [cytosol] + H+ [cytosol]
   Genes: WP_007570591.1 or WP_007571150.1

24. H2O transport via diffusion
   H2O [extracellular space] <=> H2O [cytosol]
   Genes: none (spontaneous)

25. H2St
   Hydrogen sulfide [extracellular space] <=> Hydrogen sulfide [cytosol]
   Genes: none (spontaneous)

26. Hypoxanthine reversible transport via proton symport
   H+ [extracellular space] + Hypoxanthine [extracellular space] => H+ [cytosol] + Hypoxanthine [cytosol]
   Genes: WP_007570591.1

27. Potassium reversible transport  via proton symport
   H+ [extracellular space] + Potassium [extracellular space] => H+ [cytosol] + Potassium [cytosol]
   Genes: WP_007566772.1 or ACDG22_RS15210 [WP_007568755_1] or ACDG22_RS12640 [WP_007570508_1]

28. Lactose transport via proton symport
   H+ [extracellular space] + Lactose [extracellular space] <=> H+ [cytosol] + Lactose [cytosol]

29. Malate transport via proton symport (3 H)
   3 H+ [extracellular space] + L-Malate [extracellular space] => 3 H+ [cytosol] + L-Malate [cytosol]
   Genes: ACDG22_RS11390 [WP_007569721_1]

30. Melibiose transport in via symport
   H+ [extracellular space] + Melibiose [extracellular space] => H+ [cytosol] + Melibiose [cytosol]

31. Sodium proton antiporter  HNA is 11
   Sodium [cytosol] + H+ [extracellular space] => H+ [cytosol] + Sodium [extracellular space]
   Genes: ACDG22_RS09655 [WP_007567856_1] or WP_085960440.1

32. Ammonia reversible transport
   Ammonium [extracellular space] <=> Ammonium [cytosol]
   Genes: none (spontaneous)

33. NO transport (diffusion)
   Nitric oxide [extracellular space] <=> Nitric oxide [cytosol]

34. O2 transport  diffusion
   O2 [extracellular space] <=> O2 [cytosol]
   Genes: none (spontaneous)

35. Spermidine transport out via proton antiport
   Spermidine [cytosol] + H+ [extracellular space] => H+ [cytosol] + Spermidine [extracellular space]

36. Succintate transport via proton symport (3 H)
   3 H+ [extracellular space] + Succinate [extracellular space] => 3 H+ [cytosol] + Succinate [cytosol]
   Genes: ACDG22_RS11390 [WP_007569721_1]

37. Uridine transport in via proton symport
   H+ [extracellular space] + Uridine [extracellular space] => H+ [cytosol] + Uridine [cytosol]
   Genes: ACDG22_RS12215 [WP_040312037_1]

38. Xanthosine transport in via proton symport
   H+ [extracellular space] + Xanthosine [extracellular space] <=> H+ [cytosol] + Xanthosine [cytosol]
   Genes: ACDG22_RS12215 [WP_040312037_1]